One subsystem of Path2Models BMID000000141703, a genome-scale metabolic model of Rickettsia prowazekii str. Katsinyian: 19 reactions and 3 genes.
The model assigns no subsystems; reactions are grouped by the KEGG pathway of their KEGG reaction, so a group may be only a fragment of its pathway. Arrows are two-way because the pipeline did not curate directions.

1. (S)-3-Hydroxybutanoyl-CoA:NAD+ oxidoreductase, EC 1.1.1.157, 1.1.1.211, 1.1.1.35
   H(+) + NADH(2-) + acetoacetyl-CoA(4-) <-> (S)-3-hydroxybutanoyl-CoA(4-) + NAD(+)  (intracellular)
   Genes: M9Y_02685

2. (S)-3-Hydroxybutanoyl-CoA hydro-lyase, EC 4.2.1.-, 4.2.1.116, 4.2.1.17, 4.2.1.55
   H2O + crotonoyl-CoA(4-) <-> (S)-3-hydroxybutanoyl-CoA(4-)  (intracellular)
   Genes: M9Y_02685

3. (S)-3-Hydroxybutanoyl-CoA 3-epimerase, EC 5.1.2.3
   (R)-3-hydroxybutanoyl-CoA(4-) <-> (S)-3-hydroxybutanoyl-CoA(4-)  (intracellular)
   Genes: M9Y_02685

4. (S)-hydroxyhexanoyl-CoA:NAD+ oxidoreductase, EC 1.1.1.211, 1.1.1.35
   H(+) + NADH(2-) + 3-oxohexanoyl-CoA <-> (S)-3-hydroxyhexanoyl-CoA + NAD(+)  (intracellular)
   Genes: M9Y_02685

5. (S)-Hydroxyhexanoyl-CoA hydro-lyase, EC 4.2.1.-, 4.2.1.17, 4.2.1.74
   H2O + trans-hex-2-enoyl-CoA <-> (S)-3-hydroxyhexanoyl-CoA  (intracellular)
   Genes: M9Y_02685

6. (S)-hydroxyoctanoyl-CoA:NAD+ oxidoreductase, EC 1.1.1.211, 1.1.1.35
   H(+) + NADH(2-) + 3-oxooctanoyl-CoA <-> (S)-3-hydroxyoctanoyl-CoA + NAD(+)  (intracellular)
   Genes: M9Y_02685

7. (S)-Hydroxyoctanoyl-CoA hydro-lyase, EC 4.2.1.17, 4.2.1.74
   H2O + trans-oct-2-enoyl-CoA <-> (S)-3-hydroxyoctanoyl-CoA  (intracellular)
   Genes: M9Y_02685

8. (S)-hydroxydecanoyl-CoA:NAD+ oxidoreductase, EC 1.1.1.211, 1.1.1.35
   H(+) + NADH(2-) + 3-oxodecanoyl-CoA <-> (S)-3-hydroxydecanoyl-CoA + NAD(+)  (intracellular)
   Genes: M9Y_02685

9. (S)-Hydroxydecanoyl-CoA hydro-lyase, EC 4.2.1.17, 4.2.1.74
   H2O + trans-dec-2-enoyl-CoA <-> (S)-3-hydroxydecanoyl-CoA  (intracellular)
   Genes: M9Y_02685

10. (S)-3-hydroxydodecanoyl-CoA:NAD+ oxidoreductase, EC 1.1.1.211, 1.1.1.35
   H(+) + NADH(2-) + 3-oxolauroyl-CoA <-> (S)-3-hydroxylauroyl-CoA + NAD(+)  (intracellular)
   Genes: M9Y_02685

11. (S)-3-Hydroxydodecanoyl-CoA hydro-lyase, EC 4.2.1.17, 4.2.1.74
   H2O + trans-dodec-2-enoyl-CoA(4-) <-> (S)-3-hydroxylauroyl-CoA  (intracellular)
   Genes: M9Y_02685

12. (S)-3-Hydroxytetradecanoyl-CoA:NAD+ oxidoreductase, EC 1.1.1.211, 1.1.1.35
   H(+) + NADH(2-) + 3-oxotetradecanoyl-CoA <-> (S)-3-hydroxytetradecanoyl-CoA + NAD(+)  (intracellular)
   Genes: M9Y_02685

13. (S)-3-Hydroxytetradecanoyl-CoA hydro-lyase, EC 4.2.1.17, 4.2.1.74
   H2O + trans-tetradec-2-enoyl-CoA <-> (S)-3-hydroxytetradecanoyl-CoA  (intracellular)
   Genes: M9Y_02685

14. (S)-3-Hydroxyhexadecanoyl-CoA:NAD+ oxidoreductase, EC 1.1.1.211, 1.1.1.35
   H(+) + NADH(2-) + 3-oxopalmitoyl-CoA(4-) <-> NAD(+) + (S)-3-hydroxypalmitoyl-CoA  (intracellular)
   Genes: M9Y_02685

15. (S)-3-Hydroxyhexadecanoyl-CoA hydro-lyase, EC 4.2.1.17, 4.2.1.74
   H2O + (E)-hexadec-2-enoyl-CoA <-> (S)-3-hydroxypalmitoyl-CoA  (intracellular)
   Genes: M9Y_02685

16. Long-chain-fatty-acid:[acyl-carrier-protein] ligase (AMP-forming), EC 6.2.1.20
   ATP + oleate + holo-[acyl-carrier protein] <-> diphosphate(3-) + AMP + acyl-[acyl-carrier protein]  (intracellular)
   Genes: M9Y_02985

17. cis,cis-3,6-Dodecadienoyl-CoA delta3-cis-delta2-trans-isomerase, EC 5.3.3.8
   trans,cis-Lauro-2,6-dienoyl-CoA <-> cis,cis-3,6-Dodecadienoyl-CoA  (intracellular)
   Genes: M9Y_02685

18. butanoyl-CoA:acetyl-CoA C-butanoyltransferase, EC 2.3.1.155, 2.3.1.16, 2.3.1.9
   CoA + 3-oxohexanoyl-CoA <-> acetyl-CoA(4-) + butanoyl-CoA  (intracellular)
   Genes: M9Y_03570

19. Acetyl-CoA:acetyl-CoA C-acetyltransferase, EC 2.3.1.16, 2.3.1.9
   CoA + acetoacetyl-CoA(4-) <-> 2 acetyl-CoA(4-)  (intracellular)
   Genes: M9Y_03570

Subsystem: Fatty acid degradation